Glycine, serine and threonine metabolism - Halomonas sp. XH26
KEGG pathway haxh00260
Organism: Halomonas sp. XH26 (Prokaryotes > Bacteria > other Gammaproteobacteria > Halomonas)
Projected from a reference pathway through KEGG orthologs, so not all of it need apply to this organism.
Only part of this genome's gene assignments is listed here.
Class: Metabolism > Amino acid metabolism

[Betaine degradation, bacteria, betaine => pyruvate (module M00975, complete in this genome)]
(1) Betaine => N,N-Dimethylglycine. Reaction R13016.
(2) N,N-Dimethylglycine => Sarcosine. N,N-Dimethylglycine + 2 Oxidized ferredoxin + H2O <=> Sarcosine + Formaldehyde + 2 Reduced ferredoxin + 2 H+ (R13028, EC 1.5.7.3). Catalysed by N,N-dimethylglycine/sarcosine dehydrogenase: dgcA (J4377_02080).
(3) Sarcosine => Glycine. Sarcosine + H2O + Oxygen <=> Glycine + Formaldehyde + Hydrogen peroxide (R00610, EC 1.5.3.1). Catalysed by sarcosine oxidase, subunit delta: J4377_02145. Alternatively: Sarcosine + Tetrahydrofolate + Oxygen <=> Glycine + 5,10-Methylenetetrahydrofolate + Hydrogen peroxide (R12967, EC 1.5.3.24). Catalysed by sarcosine oxidase, subunit delta: J4377_02145. Alternatively: Sarcosine + 2 Oxidized ferredoxin + H2O <=> Glycine + Formaldehyde + 2 Reduced ferredoxin + 2 H+ (R13029, EC 1.5.7.3). Catalysed by N,N-dimethylglycine/sarcosine dehydrogenase: dgcA.
(4) Glycine <=> L-Serine. Reaction R00945.
(5) L-Serine => Pyruvate. L-Serine <=> Pyruvate + Ammonia (R00220, EC 4.3.1.19). Catalysed by threonine dehydratase: ilvA (J4377_00100).

[Serine biosynthesis, glycerate-3P => serine (module M00020, complete in this genome)]
(1) 3-Phospho-D-glycerate <=> 3-Phosphonooxypyruvate. 3-Phospho-D-glycerate + NAD+ <=> 3-Phosphonooxypyruvate + NADH + H+ (R01513, EC 1.1.1.95). Catalysed by D-3-phosphoglycerate dehydrogenase / 2-oxoglutarate reductase: serA (J4377_17725).
(2) 3-Phosphonooxypyruvate <=> O-Phospho-L-serine. O-Phospho-L-serine + 2-Oxoglutarate <=> 3-Phosphonooxypyruvate + L-Glutamate (R04173, EC 2.6.1.52). Catalysed by phosphoserine aminotransferase: serC (J4377_09475).
(3) O-Phospho-L-serine => L-Serine. O-Phospho-L-serine + H2O <=> L-Serine + Orthophosphate (R00582, EC 3.1.3.3). Catalysed by phosphoserine phosphatase: serB (J4377_11245).

[Ectoine biosynthesis, aspartate => ectoine (module M00033, complete in this genome)]
(1) L-Aspartate => 4-Phospho-L-aspartate. Reaction R00480.
(2) 4-Phospho-L-aspartate => L-Aspartate 4-semialdehyde. L-Aspartate 4-semialdehyde + Orthophosphate + NADP+ <=> 4-Phospho-L-aspartate + NADPH + H+ (R02291, EC 1.2.1.11). Catalysed by aspartate-semialdehyde dehydrogenase: asd (J4377_07785).
(3) L-Aspartate 4-semialdehyde => L-2,4-Diaminobutanoate. L-Glutamate + L-Aspartate 4-semialdehyde <=> 2-Oxoglutarate + L-2,4-Diaminobutanoate (R06977, EC 2.6.1.76). Catalysed by diaminobutyrate-2-oxoglutarate transaminase: ectB (J4377_09035).
(4) L-2,4-Diaminobutanoate => N(gamma)-Acetyldiaminobutyrate. L-2,4-Diaminobutanoate + Acetyl-CoA <=> N(gamma)-Acetyldiaminobutyrate + CoA (R06978, EC 2.3.1.178). Catalysed by L-2,4-diaminobutyric acid acetyltransferase: ectA (J4377_09040).
(5) N(gamma)-Acetyldiaminobutyrate => Ectoine. Reaction R06979.

[Ectoine degradation, ectoine => aspartate (module M00919, complete in this genome)]
(1) Ectoine => N(alpha)-Acetyl-L-2,4-diaminobutyrate. Ectoine + H2O <=> N(alpha)-Acetyl-L-2,4-diaminobutyrate (R09800, EC 3.5.4.44). Catalysed by ectoine hydrolase: doeA (J4377_14230).
(2) N(alpha)-Acetyl-L-2,4-diaminobutyrate => L-2,4-Diaminobutanoate. N(alpha)-Acetyl-L-2,4-diaminobutyrate + H2O <=> L-2,4-Diaminobutanoate + Acetate (R09801, EC 3.5.1.125). Catalysed by N2-acetyl-L-2,4-diaminobutanoate deacetylase: doeB (J4377_14225).
(3) L-2,4-Diaminobutanoate => L-Aspartate 4-semialdehyde. Reaction R06977 (ectB), as in step 3 of module M00033.
(4) L-Aspartate 4-semialdehyde => L-Aspartate. Reaction R09805.

[Glycine cleavage system (module M00621, partly present)]
(1) Glycine + Lipoylprotein <=> [Protein]-S8-aminomethyldihydrolipoyllysine + CO2 (R03425, EC 1.4.4.2). Catalysed by glycine cleavage system P protein (glycine dehydrogenase): gcvP (J4377_09350).
(2) [Protein]-S8-aminomethyldihydrolipoyllysine + Tetrahydrofolate <=> Dihydrolipoylprotein + 5,10-Methylenetetrahydrofolate + Ammonia (R04125, EC 2.1.2.10). Catalysed by glycine cleavage system T protein (aminomethyltransferase): gcvT (J4377_09335).
(3) Dihydrolipoylprotein => Lipoylprotein. Reaction R03815.
(4) From the substrate of step 2: Glycine + Tetrahydrofolate => Ammonia + 5,10-Methylenetetrahydrofolate. Glycine + Tetrahydrofolate + NAD+ <=> 5,10-Methylenetetrahydrofolate + Ammonia + CO2 + NADH + H+ (R01221, EC 1.4.1.27). Catalysed by glycine cleavage system P protein (glycine dehydrogenase): gcvP; glycine cleavage system T protein (aminomethyltransferase): gcvT; glycine cleavage system H protein: gcvH (J4377_09345).

[Further reactions]
  Choline => Betaine aldehyde. Choline + Acceptor <=> Betaine aldehyde + Reduced acceptor (R01025, EC 1.1.99.1). Catalysed by choline dehydrogenase: betA (J4377_09980).
  Ectoine => 5-Hydroxyectoine. Ectoine + 2-Oxoglutarate + Oxygen <=> 5-Hydroxyectoine + Succinate + CO2 (R08050, EC 1.14.11.55). Catalysed by ectoine hydroxylase: thpD (J4377_15315).
  5-Hydroxyectoine <=> (2S,3S)-2-Acetamido-3-hydroxy-4-aminobutyrate. 5-Hydroxyectoine + H2O <=> (2S,3S)-2-Acetamido-3-hydroxy-4-aminobutyrate (R13638, EC 3.5.4.44). Catalysed by ectoine hydrolase: doeA.
  (2S,3S)-2-Acetamido-3-hydroxy-4-aminobutyrate => 4-Amino-L-allothreonine. (2S,3S)-2-Acetamido-3-hydroxy-4-aminobutyrate + H2O <=> 4-Amino-L-allothreonine + Acetate (R13639, EC 3.5.1.125). Catalysed by N2-acetyl-L-2,4-diaminobutanoate deacetylase: doeB.
  L-Threonine => 2-Oxobutanoate. L-Threonine <=> 2-Oxobutanoate + Ammonia (R00996, EC 4.3.1.19). Catalysed by threonine dehydratase: ilvA.
  L-Serine <=> D-Serine (R00589, EC 5.1.1.10). Catalysed by amino-acid racemase: alr (J4377_11445).
  L-Serine => Phosphatidylserine. CDP-diacylglycerol + L-Serine <=> CMP + Phosphatidylserine (R01800, EC 2.7.8.8). Catalysed by CDP-diacylglycerol---serine O-phosphatidyltransferase: pssA (J4377_15450).
  L-Serine => L-Tryptophan. L-Serine + Indoleglycerol phosphate <=> L-Tryptophan + D-Glyceraldehyde 3-phosphate + H2O (R02722, EC 4.2.1.20). Catalysed by tryptophan synthase alpha chain: trpA (J4377_07810), trpA (J4377_12755); tryptophan synthase beta chain: trpB (J4377_07805).
  D-Glycerate <=> Hydroxypyruvate. D-Glycerate + NAD+ <=> Hydroxypyruvate + NADH + H+ (R01388, EC 1.1.1.81). Catalysed by glyoxylate/hydroxypyruvate reductase: J4377_14235.
  D-Glycerate <=> Hydroxypyruvate. D-Glycerate + NADP+ <=> Hydroxypyruvate + NADPH + H+ (R01392, EC 1.1.1.79, 1.1.1.81). Catalysed by glyoxylate/hydroxypyruvate reductase: J4377_14235.

[Modules complete in this genome]
  Serine biosynthesis, glycerate-3P => serine (M00020)
  Ectoine biosynthesis, aspartate => ectoine (M00033)
  Betaine degradation, bacteria, betaine => pyruvate (M00975)
  Ectoine degradation, ectoine => aspartate (M00919)
